Cardiolipin Biosynthesis CL(20:4(5Z,8Z,11Z,14Z)/22:6(4Z,7Z,10Z,13Z,16Z,19Z)/22:6(4Z,7Z,10Z,13Z,16Z,19Z)/16:1(9Z)) (SMP0079999, PW081015)

Organism: Bos taurus
Category: Metabolic

Description:
Cardiolipin (CL) is an important component of the inner mitochondrial membrane where it constitutes about 20% of the total lipid composition. It is essential for the optimal function of numerous enzymes that are involved in mitochondrial energy metabolism. (Wikipedia) Cardiolipin biosynthesis occurs mainly in the mitochondria, but there also exists an alternative synthesis route for CDP-diacylglycerol that takes place in the endoplasmic reticulum. This second route may supplement this pathway. All membrane-localized enzymes are coloured dark green in the image. First, dihydroxyacetone phosphate (or glycerone phosphate) from glycolysis is used by the cytosolic enzyme glycerol-3-phosphate dehydrogenase [NAD(+)] to synthesize sn-glycerol 3-phosphate. Second, the mitochondrial outer membrane enzyme glycerol-3-phosphate acyltransferase esterifies an acyl-group to the sn-1 position of sn-glycerol 3-phosphate to form 1-acyl-sn-glycerol 3-phosphate (lysophosphatidic acid or LPA). Third, the enzyme 1-acyl-sn-glycerol-3-phosphate acyltransferase converts LPA into phosphatidic acid (PA or 1,2-diacyl-sn-glycerol 3-phosphate) by esterifying an acyl-group to the sn-2 position of the glycerol backbone. PA is then transferred to the inner mitochondrial membrane to continue cardiolipin synthesis. Fourth, magnesium-dependent phosphatidate cytidylyltransferase catalyzes the conversion of PA into CDP-diacylglycerol. Fifth, CDP-diacylglycerol--glycerol-3-phosphate 3-phosphatidyltransferase synthesizes phosphatidylglycerophosphate (PGP). Sixth, phosphatidylglycerophosphatase and protein-tyrosine phosphatase dephosphorylates PGP to form phosphatidylglycerol (PG). Last, cardiolipin synthase catalyzes the synthesis of cardiolipin by transferring a phosphatidyl group from a second CDP-diacylglycerol to PG. It requires a divalent metal cation cofactor.

Proteins:
Glycerol-3-phosphate dehydrogenase [NAD(+)], cytoplasmic (GPD1, Q5EA88); Phosphatidate cytidylyltransferase 2 (CDS2, A0JNC1); Dihydroxyacetone phosphate acyltransferase (GNPAT, A4IF87); CDP-diacylglycerol--glycerol-3-phosphate 3-phosphatidyltransferase, mitochondrial (PGS1, Q2KJ28); CRLS1 protein (CRLS1, A5PJS7); Protein tyrosine phosphatase, mitochondrial 1 (PTPMT1, Q2NKZ7); 1-acyl-sn-glycerol-3-phosphate acyltransferase delta (AGPAT4, Q5E9R2)

Metabolites:
Arachidonyl-CoA; CDP-DG(20:4(5Z,8Z,11Z,14Z)/22:6(4Z,7Z,10Z,13Z,16Z,19Z)); CDP-DG(22:6(4Z,7Z,10Z,13Z,16Z,19Z)/16:1(9Z)); CL(20:4(5Z,8Z,11Z,14Z)/22:6(4Z,7Z,10Z,13Z,16Z,19Z)/22:6(4Z,7Z,10Z,13Z,16Z,19Z)/16:1(9Z)); Coenzyme A; Cytidine monophosphate; Cytidine triphosphate; Dihydroxyacetone phosphate; Docosahexaenoyl-CoA; Glycerol 3-phosphate; Hydrogen Ion; LPA(20:4(5Z,8Z,11Z,14Z)/0:0); NAD; NADH; PA(20:4(5Z,8Z,11Z,14Z)/22:6(4Z,7Z,10Z,13Z,16Z,19Z)); PG(20:4(5Z,8Z,11Z,14Z)/22:6(4Z,7Z,10Z,13Z,16Z,19Z)); PGP(20:4(5Z,8Z,11Z,14Z)/22:6(4Z,7Z,10Z,13Z,16Z,19Z)); Phosphate; Pyrophosphate; Water

Reactions and transport:
1. NADH + Dihydroxyacetone phosphate + Hydrogen Ion => NAD + Glycerol 3-phosphate; catalyst: Glycerol-3-phosphate dehydrogenase [NAD(+)], cytoplasmic (GPD1)
2. Arachidonyl-CoA + Glycerol 3-phosphate => Coenzyme A + LPA(20:4(5Z,8Z,11Z,14Z)/0:0); catalyst: Dihydroxyacetone phosphate acyltransferase (GNPAT)
3. Docosahexaenoyl-CoA + LPA(20:4(5Z,8Z,11Z,14Z)/0:0) => Coenzyme A + PA(20:4(5Z,8Z,11Z,14Z)/22:6(4Z,7Z,10Z,13Z,16Z,19Z)); catalyst: 1-acyl-sn-glycerol-3-phosphate acyltransferase delta (AGPAT4)
4. Transport: PA(20:4(5Z,8Z,11Z,14Z)/22:6(4Z,7Z,10Z,13Z,16Z,19Z)) [Mitochondrial Outer Membrane] => PA(20:4(5Z,8Z,11Z,14Z)/22:6(4Z,7Z,10Z,13Z,16Z,19Z)) [Mitochondrial Inner Membrane]
5. Cytidine triphosphate + PA(20:4(5Z,8Z,11Z,14Z)/22:6(4Z,7Z,10Z,13Z,16Z,19Z)) => CDP-DG(20:4(5Z,8Z,11Z,14Z)/22:6(4Z,7Z,10Z,13Z,16Z,19Z)) + Pyrophosphate; catalyst: Phosphatidate cytidylyltransferase 2 (CDS2); EC 2.7.7.41
6. CDP-DG(20:4(5Z,8Z,11Z,14Z)/22:6(4Z,7Z,10Z,13Z,16Z,19Z)) + Glycerol 3-phosphate => PGP(20:4(5Z,8Z,11Z,14Z)/22:6(4Z,7Z,10Z,13Z,16Z,19Z)) + Cytidine monophosphate; catalyst: CDP-diacylglycerol--glycerol-3-phosphate 3-phosphatidyltransferase, mitochondrial (PGS1); EC 2.7.8.5
7. PGP(20:4(5Z,8Z,11Z,14Z)/22:6(4Z,7Z,10Z,13Z,16Z,19Z)) + Water => PG(20:4(5Z,8Z,11Z,14Z)/22:6(4Z,7Z,10Z,13Z,16Z,19Z)) + Phosphate; catalyst: Protein tyrosine phosphatase, mitochondrial 1 (PTPMT1)
8. PG(20:4(5Z,8Z,11Z,14Z)/22:6(4Z,7Z,10Z,13Z,16Z,19Z)) + CDP-DG(22:6(4Z,7Z,10Z,13Z,16Z,19Z)/16:1(9Z)) => Cytidine monophosphate + CL(20:4(5Z,8Z,11Z,14Z)/22:6(4Z,7Z,10Z,13Z,16Z,19Z)/22:6(4Z,7Z,10Z,13Z,16Z,19Z)/16:1(9Z)); catalyst: CRLS1 protein (CRLS1)

Linked pathways:
Glycolysis via Dihydroxyacetone phosphate